Peptidoglycan biosynthesis in Desulfotomaculum ruminis (strain ATCC 23193 / DSM 2154 / NCIB 8452 / DL)
Subsystem of Path2Models BMID000000140903, a genome-scale metabolic model of Desulfotomaculum ruminis (strain ATCC 23193 / DSM 2154 / NCIB 8452 / DL). It holds 14 reactions and 23 genes.
The model assigns no subsystems; reactions are grouped by the KEGG pathway of their KEGG reaction, so a group may be only a fragment of its pathway. Arrows are two-way because the pipeline did not curate directions.

1. UDP-N-acetylmuramoyl-L-alanyl-D-glutamyl-meso-2,6-diaminoheptanedioate:D-alanyl-D-alanine ligase(ADP-forming), EC 6.3.2.10, 6.3.2.15
   H(+) + UDP-N-acetylmuramoyl-L-alanyl-D-glutamyl-6-carboxy-L-lysyl-D-alanyl-D-alanine + ADP + phosphate ⇌ UDP-N-acetylmuramoyl-L-alanyl-D-gamma-glutamyl-meso-2,6-diaminoheptanedioate(4-) + ATP + D-alanyl-D-alanine  (intracellular)
   Genes: Desru_3351 or MetaCyc_GCNL_3600_MONOMER
   KEGG R04617

2. D-alanine:D-alanine ligase (ADP-forming), EC 6.3.2.4
   H(+) + D-alanyl-D-alanine + ADP + phosphate ⇌ 2 D-alanine zwitterion + ATP  (intracellular)
   Genes: Desru_2179 or MetaCyc_GCNL_2410_MONOMER
   KEGG R01150

3. UDP-N-acetylmuramoyl-L-alanyl-D-glutamyl-L-lysine:alanyl-D-alanine ligase (ADP-forming), EC 6.3.2.10
   H(+) + ADP + UDP-N-acetyl-alpha-D-muramoyl-L-alanyl-gamma-D-glutamyl-L-lysyl-D-alanyl-D-alanine + phosphate ⇌ ATP + D-alanyl-D-alanine + UDP-N-acetylmuramoyl-L-alanyl-D-gamma-glutamyl-L-lysine(3-)  (intracellular)
   Genes: Desru_3351
   KEGG R04573

4. UDP-N-acetylmuramoyl-L-alanyl-D-glutamate:(L)-meso-2,6-diaminoheptanedioate gamma-ligase (ADP-forming), EC 6.3.2.13
   H(+) + UDP-N-acetylmuramoyl-L-alanyl-D-gamma-glutamyl-meso-2,6-diaminoheptanedioate(4-) + ADP + phosphate ⇌ ATP + meso-2,6-diaminopimelic acid dizwitterion + UDP-N-acetylmuramoyl-L-alanyl-D-glutamate(4-)  (intracellular)
   Genes: Desru_3352 or MetaCyc_GCNL_3601_MONOMER
   KEGG R02788

5. UDP-N-acetylmuramoyl-L-alanine:D-glutamate ligase(ADP-forming), EC 6.3.2.9
   H(+) + ADP + phosphate + UDP-N-acetylmuramoyl-L-alanyl-D-glutamate(4-) ⇌ UDP-N-acetylmuramoyl-L-alaninate(3-) + ATP + D-glutamate  (intracellular)
   Genes: Desru_3349 or MetaCyc_GCNL_3598_MONOMER
   KEGG R02783

6. UDP-N-acetylmuramate:L-alanine ligase (ADP-forming), EC 6.3.2.8
   H(+) + UDP-N-acetylmuramoyl-L-alaninate(3-) + ADP + phosphate ⇌ ATP + L-alanine zwitterion + UDP-N-acetyl-alpha-D-muramate  (intracellular)
   Genes: Desru_3346 or MetaCyc_GCNL_3595_MONOMER
   KEGG R03193

7. UDP-N-acetylmuramate:NADP+ oxidoreductase, EC 1.1.1.158
   H(+) + NADH(2-) + UDP-N-acetyl-3-O-(1-carboxylatovinyl)-alpha-D-glucosamine ⇌ UDP-N-acetyl-alpha-D-muramate + NAD(+)  (intracellular)
   Genes: Desru_3345
   KEGG R03191

8. UDP-N-acetylmuramate:NADP+ oxidoreductase, EC 1.1.1.158
   H(+) + UDP-N-acetyl-3-O-(1-carboxylatovinyl)-alpha-D-glucosamine + NADPH ⇌ NADP(+) + UDP-N-acetyl-alpha-D-muramate  (intracellular)
   Genes: Desru_3345 or MetaCyc_GCNL_3594_MONOMER
   KEGG R03192

9. undecaprenyl-diphosphate phosphohydrolase, EC 3.6.1.27
   H2O + Undecaprenyl diphosphate ⇌ H(+) + ditrans,octacis-undecaprenyl phosphate + phosphate  (intracellular)
   Genes: Desru_0544
   KEGG R05627

10. UDPMurAc(oyl-L-Ala-D-gamma-Glu-L-Lys-D-Ala-D-Ala):undecaprenyl-phosphate phospho-N-acetylmuramoyl-pentapeptide-transferase, EC 2.7.8.13
   undecaprenyldiphosphonato-N-acetylmuramoyl-L-alanyl-D-gamma-glutamyl-L-lysyl-D-alanyl-D-alanine + UMP(2-) ⇌ UDP-N-acetyl-alpha-D-muramoyl-L-alanyl-gamma-D-glutamyl-L-lysyl-D-alanyl-D-alanine + ditrans,octacis-undecaprenyl phosphate  (intracellular)
   Genes: Desru_3350
   KEGG R05629

11. UDP-N-acetylmuramoyl-L-alanyl-gamma-D-glutamyl-meso-2,6-diaminopimeloyl-D-alanyl-D-alanine:undecaprenyl-phosphate phospho-N-acetylmuramoyl-pentapeptide-transferase, EC 2.7.8.13
   UDP-N-acetylmuramoyl-L-alanyl-D-glutamyl-6-carboxy-L-lysyl-D-alanyl-D-alanine + ditrans,octacis-undecaprenyl phosphate ⇌ N-acetylmuramoyl-L-alanyl-D-glutamyl-meso-2,6-diaminopimelyl-D-alanyl-D-alanine-diphosphoundecaprenol + UMP(2-)  (intracellular)
   Genes: Desru_3350 or MetaCyc_GCNL_3599_MONOMER
   KEGG R05630

12. UDP-N-acetyl-D-glucosamine:undecaprenyl-diphospho-N-acetylmuramoyl-L-alanyl-gamma-D-glutamyl-meso-2,6-diaminopimeloyl-D-alanyl-D-alanine 4-beta-N-acetylglucosaminlytransferase, EC 2.4.1.227
   H(+) + N-acetylmuramoyl-L-alanyl-D-glutamyl-meso-2,6-diaminopimelyl-D-alanyl-D-alanine-diphosphoundecaprenyl-N-acetylglucosamine + UDP ⇌ N-acetylmuramoyl-L-alanyl-D-glutamyl-meso-2,6-diaminopimelyl-D-alanyl-D-alanine-diphosphoundecaprenol + UDP-N-acetyl-alpha-D-glucosamine(2-)  (intracellular)
   Genes: Desru_3347 or MetaCyc_GCNL_3596_MONOMER
   KEGG R05032, R06174

13. Phosphoenolpyruvate:UDP-N-acetyl-D-glucosamine 1-carboxyvinyl-transferase, EC 2.5.1.7
   UDP-N-acetyl-alpha-D-glucosamine(2-) + phosphoenolpyruvate ⇌ UDP-N-acetyl-3-O-(1-carboxylatovinyl)-alpha-D-glucosamine + phosphate  (intracellular)
   Genes: Desru_3344 or Desru_3686 or Desru_3868 or MetaCyc_GCNL_3593_MONOMER or MetaCyc_GCNL_3946_MONOMER or MetaCyc_GCNL_4128_MONOMER
   KEGG R00660

14. UDP-N-acetyl-D-glucosamine:N-acetyl-alpha-D-muramyl(oyl-L-Ala-gamma-D-Glu-L-Lys-D-Ala-D-Ala)-diphosphoundecaprenol 4-beta-N-acetylglucosaminlytransferase, EC 2.4.1.227
   H(+) + undecaprenyldiphosphonato-N-acetyl-(N-acetylglucosaminyl)muramoyl-L-alanyl-gamma-D-glutamyl-L-lysyl-D-alanyl-D-alanine + UDP ⇌ undecaprenyldiphosphonato-N-acetylmuramoyl-L-alanyl-D-gamma-glutamyl-L-lysyl-D-alanyl-D-alanine + UDP-N-acetyl-alpha-D-glucosamine(2-)  (intracellular)
   Genes: Desru_3347 or MetaCyc_GCNL_3596_MONOMER
   KEGG R05662, R06173

Genes: Desru_3351, MetaCyc_GCNL_3600_MONOMER, Desru_3352, MetaCyc_GCNL_3601_MONOMER, Desru_3346, MetaCyc_GCNL_3595_MONOMER, Desru_3349, MetaCyc_GCNL_3598_MONOMER, Desru_2179, MetaCyc_GCNL_2410_MONOMER, Desru_3344, Desru_3686, Desru_3868, MetaCyc_GCNL_3593_MONOMER, MetaCyc_GCNL_3946_MONOMER, MetaCyc_GCNL_4128_MONOMER, Desru_3345, MetaCyc_GCNL_3594_MONOMER, Desru_0544, Desru_3347, MetaCyc_GCNL_3596_MONOMER, Desru_3350, MetaCyc_GCNL_3599_MONOMER